Phenylalanine, tyrosine and tryptophan biosynthesis in Acidaminococcus sp. Marseille-P4266 (metagenomic species pangenome msp_0649)
Subsystem of Gut microbiome atlas model msp_0649, a genome-scale metabolic model of Acidaminococcus sp. Marseille-P4266 (metagenomic species pangenome msp_0649). It holds 19 reactions.
The model file names no subsystems; reactions are grouped by the subsystem or pathway that their identifiers have in BiGG, VMH, KEGG or MetaCyc, so a group may be only a fragment of its pathway.

reaction | equation | compartment | EC | gene rule | PMID
L-Serine hydro-lyase (adding indoleglycerol-phosphate) | L-Serine + indol -> H2O + L-Tryptophan | cytosol | 4.2.1.20 | - | -
L-Arogenate hydro-lyase (decarboxylating) | H+ + Pretyrosine -> H2O + CO2 + L-Phenylalanine | cytosol | 4.2.1.51, 4.2.1.91 | - | -
L-Aspartate:2-oxoglutarate aminotransferase | Oxaloacetate + Pretyrosine <-> L-Aspartate + Prephenate | cytosol | 2.6.1.57, 2.6.1.78 | - | -
Prephenate hydro-lyase (decarboxylating) | H+ + Prephenate -> H2O + CO2 + Phenylpyruvate | cytosol | 4.2.1.51, 4.2.1.91 | - | -
Prephenate:NAD+ oxidoreductase(decarboxylating) | NAD + Prephenate -> NADH + CO2 + p-hydroxyphenylpyruvate | cytosol | 1.3.1.12, 1.3.1.43, 1.3.1.52 | - | -
Phosphoenolpyruvate:D-erythrose-4-phosphate | H2O + Phosphoenolpyruvate + D-Erythrose4-phosphate -> Phosphate + H+ + DAHP | cytosol | 2.5.1.54, 4.1.2.15 | - | -
2-Dehydro-3-deoxy-D-arabino-heptonate 7-phosphate phosphate-lyase | DAHP -> Phosphate + H+ + 5-Dehydroquinate | cytosol | 4.2.3.4, 4.6.1.3 | - | -
3-Dehydroquinate hydro-lyase | 5-Dehydroquinate -> H2O + 3-Dehydroshikimate | cytosol | 4.2.1.10 | - | -
Shikimate:NADP+ 5-oxidoreductase | NADP + Shikimate <-> NADPH + H+ + 3-Dehydroshikimate | cytosol | 1.1.1.25, 1.1.1.282 | - | -
(1S,2R)-1-C-(indol-3-yl)glycerol 3-phosphate | Glyceraldehyde3-phosphate + indol -> Indoleglycerol phosphate | cytosol | 4.1.2.8, 4.2.1.20 | - | -
ATP:shikimate 3-phosphotransferase | ATP + Shikimate -> ADP + 3-phosphoshikimate | cytosol | 2.7.1.71 | - | -
Phosphoenolpyruvate:3-phosphoshikimate | Phosphoenolpyruvate + 3-phosphoshikimate <-> Phosphate + H+ + 5-O--1-Carboxyvinyl-3-phosphoshikimate | cytosol | 2.5.1.19 | - | -
5-O-(1-Carboxyvinyl)-3-phosphoshikimate phosphate-lyase | 5-O--1-Carboxyvinyl-3-phosphoshikimate -> Phosphate + H+ + Chorismate | cytosol | 4.2.3.5 | - | -
Chorismate pyruvate-lyase (amino-accepting) | NH3 + Chorismate -> H2O + Pyruvate + H+ + Anthranilate | cytosol | 4.1.3.27 | - | -
N-(5-Phospho-D-ribosyl)anthranilate:pyrophosphate | Anthranilate + PRPP -> PPi + N-5-phosphoribosyl-anthranilate | cytosol | 2.4.2.18 | - | -
N-(5-Phospho-beta-D-ribosyl)anthranilate ketol-isomerase | N-5-phosphoribosyl-anthranilate <-> 1-(2-carboxyphenylamino)-1-deoxyribulose 5-phosphate | cytosol | 5.3.1.24 | - | -
1-(2-Carboxyphenylamino)-1-deoxy-D-ribulose-5-phosphate | H+ + 1-(2-carboxyphenylamino)-1-deoxyribulose 5-phosphate -> H2O + CO2 + Indoleglycerol phosphate | cytosol | 4.1.1.48 | - | -
Chorismate pyruvate-lyase (amino-accepting) | L-Glutamine + Chorismate -> Pyruvate + L-Glutamate + H+ + Anthranilate | cytosol | 4.1.3.27 | - | -
Chorismate pyruvatemutase | Chorismate -> Prephenate | cytosol | 5.4.99.5 | - | -